One subsystem of GCA_051201525.1 (dienerlab/2026_strain_course), a genome-scale metabolic model of an organism or community that the file does not name: 6 reactions and 5 genes.

1. Lactose galactohydrolase, EC 3.2.1.108
   H2O + LACT → D-Glucose + Galactose  (cytosol)
   Genes: CP170812_1_1340 or CP170812_1_246 or CP170812_1_2683 or CP170812_1_568 or CP170812_1_785
   KEGG R01100, R06114; MetaNetX MNXR101000

2. Lactose galactohydrolase, EC 3.2.1.108
   H2O + beta-Lactose → beta-D-Glucose + beta D-Galactose  (cytosol)
   Genes: CP170812_1_1340 or CP170812_1_2683 or CP170812_1_785

3. Lactose galactohydrolase, EC 3.2.1.108
   H2O + LACT → Galactose + ALPHA-D-GLUCOSE  (cytosol)
   Genes: CP170812_1_1340 or CP170812_1_246 or CP170812_1_2683 or CP170812_1_568 or CP170812_1_785

4. Lactose galactohydrolase, EC 3.2.1.108
   H2O + LACT → beta D-Galactose + ALPHA-D-GLUCOSE  (cytosol)
   Genes: CP170812_1_1340 or CP170812_1_2683 or CP170812_1_785

5. Lactase, EC 3.2.1.108
   H2O + LACT → beta-D-Glucose + beta D-Galactose  (cytosol)
   Genes: CP170812_1_1340 or CP170812_1_2683 or CP170812_1_785

6. Lactose galactohydrolase, EC 3.2.1.108
   H2O + beta-Lactose → D-Glucose + Galactose  (cytosol)
   Genes: CP170812_1_1340 or CP170812_1_2683 or CP170812_1_785

Genes: CP170812_1_1340, CP170812_1_246, CP170812_1_2683, CP170812_1_568, CP170812_1_785

Subsystem: lactose degradation III